Cardiolipin Biosynthesis CL(8:0/10:0/21:0/a-25:0) (SMP0304438)

Organism: Mus musculus
Category: Metabolite Pathway / Metabolic

Summary:
Cardiolipin (CL) is an important component of the inner mitochondrial membrane where it constitutes about 20% of the total lipid composition. It is essential for the optimal function of numerous enzymes that are involved in mitochondrial energy metabolism (Wikipedia). Cardiolipin biosynthesis occurs mainly in the mitochondria, but there also exists an alternative synthesis route for CDP-diacylglycerol that takes place in the endoplasmic reticulum. This second route may supplement this pathway. All membrane-localized enzymes are coloured dark green in the image. First, dihydroxyacetone phosphate (or glycerone phosphate) from glycolysis is used by the cytosolic enzyme glycerol-3-phosphate dehydrogenase [NAD(+)] to synthesize sn-glycerol 3-phosphate. Second, the mitochondrial outer membrane enzyme glycerol-3-phosphate acyltransferase esterifies an acyl-group to the sn-1 position of sn-glycerol 3-phosphate to form 1-acyl-sn-glycerol 3-phosphate (lysophosphatidic acid or LPA). Third, the enzyme 1-acyl-sn-glycerol-3-phosphate acyltransferase converts LPA into phosphatidic acid (PA or 1,2-diacyl-sn-glycerol 3-phosphate) by esterifying an acyl-group to the sn-2 position of the glycerol backbone. PA is then transferred to the inner mitochondrial membrane to continue cardiolipin synthesis. Fourth, magnesium-dependent phosphatidate cytidylyltransferase catalyzes the conversion of PA into CDP-diacylglycerol. Fifth, CDP-diacylglycerol--glycerol-3-phosphate 3-phosphatidyltransferase synthesizes phosphatidylglycerophosphate (PGP). Sixth, phosphatidylglycerophosphatase and protein-tyrosine phosphatase dephosphorylates PGP to form phosphatidylglycerol (PG). Last, cardiolipin synthase catalyzes the synthesis of cardiolipin by transferring a phosphatidyl group from a second CDP-diacylglycerol to PG. It requires a divalent metal cation cofactor.

References:
PMID 3027100, PMID 3755721, PMID 3015943, PMID 1721057, PMID 16682971, PMID 16141072